Pathway: Metabolic pathways - Corynebacterium bovis (part 1 of 5)
KEGG pathway cbov01100
Organism: Corynebacterium bovis (Prokaryotes > Bacteria > Actinomycetota > Corynebacterium)
Genes are placed on KEGG's reference pathway by orthology. The organism may not use every step.
Only part of this genome's gene assignments is listed here.
Class: Pathway map

Citrate cycle (TCA cycle, Krebs cycle) (module M00009, complete in this genome):
(1) Acetyl-CoA + Oxaloacetate <=> Citrate. Citrate + CoA <=> Acetyl-CoA + H2O + Oxaloacetate (R00351, EC 2.3.3.1). Catalysed by citrate synthase: gltA2 (CBOVI_08280).
(2) Citrate <=> Isocitrate. Citrate <=> cis-Aconitate + H2O (R01325, EC 4.2.1.3). Catalysed by aconitate hydratase: acn (CBOVI_05600). Then: Isocitrate <=> cis-Aconitate + H2O (R01900, EC 4.2.1.3). Catalysed by aconitate hydratase: acn. Alternatively: Citrate <=> Isocitrate (R01324, EC 4.2.1.3). Catalysed by aconitate hydratase: acn.
(3) Isocitrate <=> 2-Oxoglutarate. Isocitrate + NADP+ <=> Oxalosuccinate + NADPH + H+ (R01899, EC 1.1.1.42). Catalysed by isocitrate dehydrogenase: icd (CBOVI_02430). Then: Oxalosuccinate <=> 2-Oxoglutarate + CO2 (R00268, EC 1.1.1.42). Catalysed by isocitrate dehydrogenase: icd. Alternatively: Isocitrate + NADP+ <=> 2-Oxoglutarate + CO2 + NADPH + H+ (R00267, EC 1.1.1.42). Catalysed by isocitrate dehydrogenase: icd.
(4) 2-Oxoglutarate + Enzyme N6-(lipoyl)lysine => [Dihydrolipoyllysine-residue succinyltransferase] S-succinyldihydrolipoyllysine. 2-Oxoglutarate + Thiamin diphosphate <=> 3-Carboxy-1-hydroxypropyl-ThPP + CO2 (R00621, EC 1.2.4.2). Catalysed by multifunctional 2-oxoglutarate metabolism enzyme: odhA (CBOVI_03795). Then: 3-Carboxy-1-hydroxypropyl-ThPP + Enzyme N6-(lipoyl)lysine <=> [Dihydrolipoyllysine-residue succinyltransferase] S-succinyldihydrolipoyllysine + Thiamin diphosphate (R03316, EC 1.2.4.2). Catalysed by multifunctional 2-oxoglutarate metabolism enzyme: odhA. Alternatively: 2-Oxoglutarate + Enzyme N6-(lipoyl)lysine <=> [Dihydrolipoyllysine-residue succinyltransferase] S-succinyldihydrolipoyllysine + CO2 (R01700, EC 1.2.4.2). Catalysed by multifunctional 2-oxoglutarate metabolism enzyme: odhA.
(5) [Dihydrolipoyllysine-residue succinyltransferase] S-succinyldihydrolipoyllysine => Succinyl-CoA + Enzyme N6-(dihydrolipoyl)lysine. Succinyl-CoA + Enzyme N6-(dihydrolipoyl)lysine <=> CoA + [Dihydrolipoyllysine-residue succinyltransferase] S-succinyldihydrolipoyllysine (R02570, EC 2.3.1.61). Catalysed by multifunctional 2-oxoglutarate metabolism enzyme: odhA.
(6) Enzyme N6-(dihydrolipoyl)lysine <=> Enzyme N6-(lipoyl)lysine. Enzyme N6-(dihydrolipoyl)lysine + NAD+ <=> Enzyme N6-(lipoyl)lysine + NADH + H+ (R07618, EC 1.8.1.4). Catalysed by dihydrolipoyl dehydrogenase: lpd (CBOVI_01390).
(7) Succinyl-CoA <=> Succinate. Succinyl-CoA + Acetate <=> Acetyl-CoA + Succinate (R10343, EC 2.8.3.18). Catalysed by succinyl-CoA:acetate CoA-transferase: cat1 (CBOVI_08450).
(8) Succinate <=> Fumarate. Quinone + Succinate <=> Hydroquinone + Fumarate (R02164, EC 1.3.5.1). Catalysed by succinate dehydrogenase flavoprotein subunit: frdA (CBOVI_01420); succinate dehydrogenase iron-sulfur subunit: frdB (CBOVI_01425); succinate dehydrogenase cytochrome b subunit: CBOVI_01415.
(9) Fumarate <=> (S)-Malate. (S)-Malate <=> Fumarate + H2O (R01082, EC 4.2.1.2). Catalysed by fumarate hydratase, class II: fumC (CBOVI_03555).
(10) (S)-Malate <=> Oxaloacetate. (S)-Malate + NAD+ <=> Oxaloacetate + NADH + H+ (R00342, EC 1.1.1.37). Catalysed by malate dehydrogenase: mdh (CBOVI_07630). Alternatively: (S)-Malate + Quinone <=> Oxaloacetate + Hydroquinone (R00361, EC 1.1.5.4). Catalysed by malate dehydrogenase (quinone): mqo (CBOVI_04595).

Tetrahydrofolate biosynthesis, GTP => THF (module M00126, complete in this genome):
(1) GTP <=> Formamidopyrimidine nucleoside triphosphate. GTP + H2O <=> Formamidopyrimidine nucleoside triphosphate (R00428, EC 3.5.4.16). Catalysed by GTP cyclohydrolase IA: folE (CBOVI_08875).
(2) Formamidopyrimidine nucleoside triphosphate <=> 2,5-Diaminopyrimidine nucleoside triphosphate. Formamidopyrimidine nucleoside triphosphate + H2O <=> 2,5-Diaminopyrimidine nucleoside triphosphate + Formate (R05046, EC 3.5.4.16). Catalysed by GTP cyclohydrolase IA: folE.
(3) 2,5-Diaminopyrimidine nucleoside triphosphate <=> 2,5-Diamino-6-(5'-triphosphoryl-3',4'-trihydroxy-2'-oxopentyl)-amino-4-oxopyrimidine (R05048, EC 3.5.4.16). Catalysed by GTP cyclohydrolase IA: folE.
(4) 2,5-Diamino-6-(5'-triphosphoryl-3',4'-trihydroxy-2'-oxopentyl)-amino-4-oxopyrimidine <=> 7,8-Dihydroneopterin 3'-triphosphate. 7,8-Dihydroneopterin 3'-triphosphate + H2O <=> 2,5-Diamino-6-(5'-triphosphoryl-3',4'-trihydroxy-2'-oxopentyl)-amino-4-oxopyrimidine (R04639, EC 3.5.4.16). Catalysed by GTP cyclohydrolase IA: folE.
(5) 7,8-Dihydroneopterin 3'-triphosphate <=> Dihydroneopterin phosphate. Reaction R04638.
(6) Dihydroneopterin phosphate <=> 7,8-Dihydroneopterin. Reaction R04621.
Alternative to steps 5-6: 7,8-Dihydroneopterin 3'-triphosphate <=> 7,8-Dihydroneopterin. 7,8-Dihydroneopterin 3'-triphosphate + 3 H2O <=> 7,8-Dihydroneopterin + 3 Orthophosphate (R04620, EC 3.1.3.1). Catalysed by alkaline phosphatase: phoA (CBOVI_00575); alkaline phosphatase D: pld (CBOVI_00410), phoD (CBOVI_04240).
(7) 7,8-Dihydroneopterin <=> 6-(Hydroxymethyl)-7,8-dihydropterin. 7,8-Dihydroneopterin <=> Glycolaldehyde + 6-(Hydroxymethyl)-7,8-dihydropterin (R03504, EC 4.1.2.25). Catalysed by 7,8-dihydroneopterin aldolase/epimerase/oxygenase: folB (CBOVI_08865).
(8) 6-(Hydroxymethyl)-7,8-dihydropterin <=> 6-Hydroxymethyl-7,8-dihydropterin diphosphate. ATP + 6-(Hydroxymethyl)-7,8-dihydropterin <=> AMP + 6-Hydroxymethyl-7,8-dihydropterin diphosphate (R03503, EC 2.7.6.3). Catalysed by 2-amino-4-hydroxy-6-hydroxymethyldihydropteridine diphosphokinase: folK (CBOVI_08860).
(9) From the product of step 7: 6-(Hydroxymethyl)-7,8-dihydropterin <=> Dihydropteroate. 6-(Hydroxymethyl)-7,8-dihydropterin + 4-Aminobenzoate <=> Dihydropteroate + H2O (R03066, EC 2.5.1.15). Catalysed by dihydropteroate synthase: folP1 (CBOVI_08870).
(10) From the product of step 8: 6-Hydroxymethyl-7,8-dihydropterin diphosphate <=> Dihydropteroate. 6-Hydroxymethyl-7,8-dihydropterin diphosphate + 4-Aminobenzoate <=> Diphosphate + Dihydropteroate (R03067, EC 2.5.1.15). Catalysed by dihydropteroate synthase: folP1.
(11) Dihydropteroate <=> Dihydrofolate. ATP + Dihydropteroate + L-Glutamate <=> ADP + Orthophosphate + Dihydrofolate (R02237, EC 6.3.2.12, 6.3.2.17). Catalysed by dihydrofolate synthase / folylpolyglutamate synthase: folC (CBOVI_07620).
(12) Dihydrofolate <=> Tetrahydrofolate. Tetrahydrofolate + NAD+ <=> Dihydrofolate + NADH + H+ (R00936, EC 1.5.1.3). Catalysed by dihydrofolate reductase: folA (CBOVI_08155). Alternatively: Tetrahydrofolate + NADP+ <=> Dihydrofolate + NADPH + H+ (R00939, EC 1.5.1.3). Catalysed by dihydrofolate reductase: folA.

De novo purine biosynthesis, PRPP + glutamine => IMP (module M00048, complete in this genome):
(1) 5-Phospho-alpha-D-ribose 1-diphosphate + L-Glutamine <=> 5-Phosphoribosylamine. 5-Phosphoribosylamine + Diphosphate + L-Glutamate <=> L-Glutamine + 5-Phospho-alpha-D-ribose 1-diphosphate + H2O (R01072, EC 2.4.2.14). Catalysed by amidophosphoribosyltransferase: purF (CBOVI_08525).
(2) 5-Phosphoribosylamine <=> 5'-Phosphoribosylglycinamide. ATP + 5-Phosphoribosylamine + Glycine <=> ADP + Orthophosphate + 5'-Phosphoribosylglycinamide (R04144, EC 6.3.4.13). Catalysed by phosphoribosylamine---glycine ligase: purD (CBOVI_08615).
(3) 5'-Phosphoribosylglycinamide <=> 5'-Phosphoribosyl-N-formylglycinamide. 10-Formyltetrahydrofolate + 5'-Phosphoribosylglycinamide <=> Tetrahydrofolate + 5'-Phosphoribosyl-N-formylglycinamide (R04325, EC 2.1.2.2). Catalysed by phosphoribosylglycinamide formyltransferase 1: purN (CBOVI_03025). Alternatively: Formate + ATP + 5'-Phosphoribosylglycinamide <=> ADP + Orthophosphate + 5'-Phosphoribosyl-N-formylglycinamide (R06974, EC 6.3.1.21). Catalysed by phosphoribosylglycinamide formyltransferase 2: purT (CBOVI_09155).
(4) 5'-Phosphoribosyl-N-formylglycinamide <=> 2-(Formamido)-N1-(5'-phosphoribosyl)acetamidine. ATP + 5'-Phosphoribosyl-N-formylglycinamide + L-Glutamine + H2O <=> ADP + Orthophosphate + 2-(Formamido)-N1-(5'-phosphoribosyl)acetamidine + L-Glutamate (R04463, EC 6.3.5.3). Catalysed by phosphoribosylformylglycinamidine synthase subunit PurS: CBOVI_08550; phosphoribosylformylglycinamidine synthase subunit PurQ / glutaminase: purQ (CBOVI_08545); phosphoribosylformylglycinamidine synthase subunit PurL: purL (CBOVI_08540).
(5) 2-(Formamido)-N1-(5'-phosphoribosyl)acetamidine <=> Aminoimidazole ribotide. ATP + 2-(Formamido)-N1-(5'-phosphoribosyl)acetamidine <=> ADP + Orthophosphate + Aminoimidazole ribotide (R04208, EC 6.3.3.1). Catalysed by phosphoribosylformylglycinamidine cyclo-ligase: purM (CBOVI_08520).
(6) Aminoimidazole ribotide <=> 5-Carboxyamino-1-(5-phospho-D-ribosyl)imidazole. ATP + Aminoimidazole ribotide + HCO3- <=> ADP + Orthophosphate + 5-Carboxyamino-1-(5-phospho-D-ribosyl)imidazole (R07404, EC 6.3.4.18). Catalysed by 5-(carboxyamino)imidazole ribonucleotide synthase: purK (CBOVI_02625).
(7) 5-Carboxyamino-1-(5-phospho-D-ribosyl)imidazole <=> 1-(5-Phospho-D-ribosyl)-5-amino-4-imidazolecarboxylate (R07405, EC 5.4.99.18). Catalysed by 5-(carboxyamino)imidazole ribonucleotide mutase: purE (CBOVI_02630).
(8) 1-(5-Phospho-D-ribosyl)-5-amino-4-imidazolecarboxylate <=> 1-(5'-Phosphoribosyl)-5-amino-4-(N-succinocarboxamide)-imidazole. ATP + 1-(5-Phospho-D-ribosyl)-5-amino-4-imidazolecarboxylate + L-Aspartate <=> ADP + Orthophosphate + 1-(5'-Phosphoribosyl)-5-amino-4-(N-succinocarboxamide)-imidazole (R04591, EC 6.3.2.6). Catalysed by phosphoribosylaminoimidazole-succinocarboxamide synthase: purC (CBOVI_08575).
(9) 1-(5'-Phosphoribosyl)-5-amino-4-(N-succinocarboxamide)-imidazole <=> 1-(5'-Phosphoribosyl)-5-amino-4-imidazolecarboxamide. 1-(5'-Phosphoribosyl)-5-amino-4-(N-succinocarboxamide)-imidazole <=> Fumarate + 1-(5'-Phosphoribosyl)-5-amino-4-imidazolecarboxamide (R04559, EC 4.3.2.2). Catalysed by adenylosuccinate lyase: purB (CBOVI_08600).
(10) 1-(5'-Phosphoribosyl)-5-amino-4-imidazolecarboxamide <=> 1-(5'-Phosphoribosyl)-5-formamido-4-imidazolecarboxamide. 10-Formyltetrahydrofolate + 1-(5'-Phosphoribosyl)-5-amino-4-imidazolecarboxamide <=> Tetrahydrofolate + 1-(5'-Phosphoribosyl)-5-formamido-4-imidazolecarboxamide (R04560, EC 2.1.2.3). Catalysed by phosphoribosylaminoimidazolecarboxamide formyltransferase / IMP cyclohydrolase: purH (CBOVI_03030).
(11) 1-(5'-Phosphoribosyl)-5-formamido-4-imidazolecarboxamide <=> IMP. IMP + H2O <=> 1-(5'-Phosphoribosyl)-5-formamido-4-imidazolecarboxamide (R01127, EC 3.5.4.10). Catalysed by phosphoribosylaminoimidazolecarboxamide formyltransferase / IMP cyclohydrolase: purH.

Pentose phosphate pathway (Pentose phosphate cycle) (module M00004, complete in this genome):
(1) beta-D-Glucose 6-phosphate <=> D-Glucono-1,5-lactone 6-phosphate. beta-D-Glucose 6-phosphate + NADP+ <=> D-Glucono-1,5-lactone 6-phosphate + NADPH + H+ (R02736, EC 1.1.1.363, 1.1.1.49). Catalysed by glucose-6-phosphate 1-dehydrogenase: zwf (CBOVI_05495). Alternatively: beta-D-Glucose 6-phosphate + NAD+ <=> D-Glucono-1,5-lactone 6-phosphate + NADH + H+ (R10907, EC 1.1.1.363). Catalysed by glucose-6-phosphate 1-dehydrogenase: zwf.
(2) D-Glucono-1,5-lactone 6-phosphate <=> 6-Phospho-D-gluconate. D-Glucono-1,5-lactone 6-phosphate + H2O <=> 6-Phospho-D-gluconate (R02035, EC 3.1.1.31). Catalysed by 6-phosphogluconolactonase: pgl (CBOVI_05485).
(3) 6-Phospho-D-gluconate <=> D-Ribulose 5-phosphate. 6-Phospho-D-gluconate + NADP+ <=> D-Ribulose 5-phosphate + CO2 + NADPH + H+ (R01528, EC 1.1.1.44). Catalysed by 6-phosphogluconate dehydrogenase: gndA (CBOVI_05980). Alternatively: 6-Phospho-D-gluconate + NAD+ <=> D-Ribulose 5-phosphate + CO2 + NADH + H+ (R10221, EC 1.1.1.343). Catalysed by 6-phosphogluconate dehydrogenase: gndA.
(4) D-Ribulose 5-phosphate <=> D-Xylulose 5-phosphate (R01529, EC 5.1.3.1). Catalysed by ribulose-phosphate 3-epimerase: rpe (CBOVI_05410).
(5) From the product of step 3: D-Ribulose 5-phosphate <=> D-Ribose 5-phosphate. D-Ribose 5-phosphate <=> D-Ribulose 5-phosphate (R01056, EC 5.3.1.6). Catalysed by ribose 5-phosphate isomerase B: rpiB (CBOVI_07690).
(6) D-Ribose 5-phosphate + D-Xylulose 5-phosphate <=> Sedoheptulose 7-phosphate + D-Glyceraldehyde 3-phosphate. Sedoheptulose 7-phosphate + D-Glyceraldehyde 3-phosphate <=> D-Ribose 5-phosphate + D-Xylulose 5-phosphate (R01641, EC 2.2.1.1). Catalysed by transketolase: tkt (CBOVI_05505).
(7) Sedoheptulose 7-phosphate + D-Glyceraldehyde 3-phosphate <=> D-Erythrose 4-phosphate + D-Fructose 6-phosphate (R08575, EC 2.2.1.2). Catalysed by transaldolase: tal (CBOVI_05500).
(8) D-Erythrose 4-phosphate + D-Xylulose 5-phosphate <=> D-Fructose 6-phosphate + D-Glyceraldehyde 3-phosphate. D-Fructose 6-phosphate + D-Glyceraldehyde 3-phosphate <=> D-Erythrose 4-phosphate + D-Xylulose 5-phosphate (R01067, EC 2.2.1.1). Catalysed by transketolase: tkt.
(9) D-Fructose 6-phosphate <=> alpha-D-Glucose 6-phosphate. alpha-D-Glucose 6-phosphate <=> D-Fructose 6-phosphate (R13199, EC 5.3.1.9). Catalysed by glucose-6-phosphate isomerase: pgi (CBOVI_08070).
(10) alpha-D-Glucose 6-phosphate <=> beta-D-Glucose 6-phosphate (R02739, EC 5.3.1.9). Catalysed by glucose-6-phosphate isomerase: pgi.

Valine/isoleucine biosynthesis, pyruvate => valine / 2-oxobutanoate => isoleucine (module M00019, complete in this genome):
(1) Pyruvate <=> (S)-2-Acetolactate. (S)-2-Acetolactate + CO2 <=> 2 Pyruvate (R00226, EC 2.2.1.6). Catalysed by acetolactate synthase I/II/III large subunit: ilvB (CBOVI_04150); acetolactate synthase I/III small subunit: ilvH (CBOVI_04155).
(2) (S)-2-Acetolactate <=> 3-Hydroxy-3-methyl-2-oxobutanoic acid (R05071, EC 1.1.1.86). Catalysed by ketol-acid reductoisomerase: ilvC (CBOVI_04160).
(3) 3-Hydroxy-3-methyl-2-oxobutanoic acid => (R)-2,3-Dihydroxy-3-methylbutanoate. (R)-2,3-Dihydroxy-3-methylbutanoate + NADP+ <=> 3-Hydroxy-3-methyl-2-oxobutanoic acid + NADPH + H+ (R04440, EC 1.1.1.86). Catalysed by ketol-acid reductoisomerase: ilvC.
Alternative to steps 2-3: (S)-2-Acetolactate => (R)-2,3-Dihydroxy-3-methylbutanoate. (R)-2,3-Dihydroxy-3-methylbutanoate + NADP+ <=> (S)-2-Acetolactate + NADPH + H+ (R04439, EC 1.1.1.86). Catalysed by ketol-acid reductoisomerase: ilvC.
(4) (R)-2,3-Dihydroxy-3-methylbutanoate <=> 3-Methyl-2-oxobutanoic acid. (R)-2,3-Dihydroxy-3-methylbutanoate <=> 3-Methyl-2-oxobutanoic acid + H2O (R04441, EC 4.2.1.9). Catalysed by dihydroxy-acid dehydratase: ilvD (CBOVI_04135).
(5) 3-Methyl-2-oxobutanoic acid <=> L-Valine. L-Valine + 2-Oxoglutarate <=> 3-Methyl-2-oxobutanoic acid + L-Glutamate (R01214, EC 2.6.1.42). Catalysed by branched-chain amino acid aminotransferase: ilvE1 (CBOVI_06840).
(6) New starting compound: 2-Oxobutanoate <=> (S)-2-Aceto-2-hydroxybutanoate. Pyruvate + 2-Oxobutanoate <=> (S)-2-Aceto-2-hydroxybutanoate + CO2 (R08648, EC 2.2.1.6). Catalysed by acetolactate synthase I/II/III large subunit: ilvB; acetolactate synthase I/III small subunit: ilvH.
(7) (S)-2-Aceto-2-hydroxybutanoate <=> (R)-3-Hydroxy-3-methyl-2-oxopentanoate (R05069, EC 1.1.1.86). Catalysed by ketol-acid reductoisomerase: ilvC.
(8) (R)-3-Hydroxy-3-methyl-2-oxopentanoate => (R)-2,3-Dihydroxy-3-methylpentanoate. (R)-2,3-Dihydroxy-3-methylpentanoate + NADP+ <=> (R)-3-Hydroxy-3-methyl-2-oxopentanoate + NADPH + H+ (R05068, EC 1.1.1.86). Catalysed by ketol-acid reductoisomerase: ilvC.
(9) (R)-2,3-Dihydroxy-3-methylpentanoate <=> (S)-3-Methyl-2-oxopentanoic acid. (R)-2,3-Dihydroxy-3-methylpentanoate <=> (S)-3-Methyl-2-oxopentanoic acid + H2O (R05070, EC 4.2.1.9). Catalysed by dihydroxy-acid dehydratase: ilvD.
(10) (S)-3-Methyl-2-oxopentanoic acid <=> L-Isoleucine. L-Isoleucine + 2-Oxoglutarate <=> (S)-3-Methyl-2-oxopentanoic acid + L-Glutamate (R02199, EC 2.6.1.42). Catalysed by branched-chain amino acid aminotransferase: ilvE1.

Glycolysis (Embden-Meyerhof pathway), glucose => pyruvate (module M00001, complete in this genome):
(1) alpha-D-Glucose <=> alpha-D-Glucose 6-phosphate. ATP + alpha-D-Glucose <=> ADP + alpha-D-Glucose 6-phosphate (R01786, EC 2.7.1.2). Catalysed by glucokinase: glkA (CBOVI_06755). Alternatively: Polyphosphate + alpha-D-Glucose <=> Polyphosphate + alpha-D-Glucose 6-phosphate (R02189, EC 2.7.1.63). Catalysed by polyphosphate glucokinase: ppgK (CBOVI_04965).
(2) alpha-D-Glucose 6-phosphate <=> D-Fructose 6-phosphate. Reaction R13199 (pgi), as in step 9 of module M00004.
(3) D-Fructose 6-phosphate <=> D-Fructose 1,6-bisphosphate. ATP + D-Fructose 6-phosphate <=> ADP + D-Fructose 1,6-bisphosphate (R00756, EC 2.7.1.11). Catalysed by ATP-dependent phosphofructokinase / diphosphate-dependent phosphofructokinase: pfkA (CBOVI_04095).
(4) D-Fructose 1,6-bisphosphate <=> Glycerone phosphate + D-Glyceraldehyde 3-phosphate (R01068, EC 4.1.2.13). Catalysed by fructose-bisphosphate aldolase, class II: fba (CBOVI_09330).
(5) Glycerone phosphate <=> D-Glyceraldehyde 3-phosphate. D-Glyceraldehyde 3-phosphate <=> Glycerone phosphate (R01015, EC 5.3.1.1). Catalysed by triosephosphate isomerase (TIM): tpiA (CBOVI_05470).
(6) D-Glyceraldehyde 3-phosphate <=> 3-Phospho-D-glyceroyl phosphate. D-Glyceraldehyde 3-phosphate + Orthophosphate + NAD+ <=> 3-Phospho-D-glyceroyl phosphate + NADH + H+ (R01061, EC 1.2.1.12). Catalysed by glyceraldehyde 3-phosphate dehydrogenase (phosphorylating): gap (CBOVI_05460).
(7) 3-Phospho-D-glyceroyl phosphate <=> 3-Phospho-D-glycerate. ATP + 3-Phospho-D-glycerate <=> ADP + 3-Phospho-D-glyceroyl phosphate (R01512, EC 2.7.2.3). Catalysed by phosphoglycerate kinase: pgk (CBOVI_05465).
(8) 3-Phospho-D-glycerate <=> 2-Phospho-D-glycerate. 2-Phospho-D-glycerate <=> 3-Phospho-D-glycerate (R01518, EC 5.4.2.11). Catalysed by 2,3-bisphosphoglycerate-dependent phosphoglycerate mutase: gpmA (CBOVI_01475).
(9) 2-Phospho-D-glycerate <=> Phosphoenolpyruvate. 2-Phospho-D-glycerate <=> Phosphoenolpyruvate + H2O (R00658, EC 4.2.1.11). Catalysed by enolase 1/2/3: eno (CBOVI_03380).
(10) Phosphoenolpyruvate <=> Pyruvate. ATP + Pyruvate <=> ADP + Phosphoenolpyruvate (R00200, EC 2.7.1.40). Catalysed by pyruvate kinase: pyk (CBOVI_06390).

Lysine biosynthesis, succinyl-DAP pathway, aspartate => lysine (module M00016, complete in this genome):
(1) L-Aspartate <=> 4-Phospho-L-aspartate. ATP + L-Aspartate <=> ADP + 4-Phospho-L-aspartate (R00480, EC 2.7.2.4). Catalysed by aspartate kinase: lysC (CBOVI_01110).
(2) 4-Phospho-L-aspartate <=> L-Aspartate 4-semialdehyde. L-Aspartate 4-semialdehyde + Orthophosphate + NADP+ <=> 4-Phospho-L-aspartate + NADPH + H+ (R02291, EC 1.2.1.11). Catalysed by aspartate-semialdehyde dehydrogenase: asd (CBOVI_01115).
(3) L-Aspartate 4-semialdehyde <=> (2S,4S)-4-Hydroxy-2,3,4,5-tetrahydrodipicolinate. L-Aspartate 4-semialdehyde + Pyruvate <=> (2S,4S)-4-Hydroxy-2,3,4,5-tetrahydrodipicolinate + H2O (R10147, EC 4.3.3.7). Catalysed by 4-hydroxy-tetrahydrodipicolinate synthase: dapA (CBOVI_04705).
(4) (2S,4S)-4-Hydroxy-2,3,4,5-tetrahydrodipicolinate <=> 2,3,4,5-Tetrahydrodipicolinate. 2,3,4,5-Tetrahydrodipicolinate + NAD+ + H2O <=> (2S,4S)-4-Hydroxy-2,3,4,5-tetrahydrodipicolinate + NADH + H+ (R04198, EC 1.17.1.8). Catalysed by 4-hydroxy-tetrahydrodipicolinate reductase: dapB (CBOVI_04695). Alternatively: 2,3,4,5-Tetrahydrodipicolinate + NADP+ + H2O <=> (2S,4S)-4-Hydroxy-2,3,4,5-tetrahydrodipicolinate + NADPH + H+ (R04199, EC 1.17.1.8). Catalysed by 4-hydroxy-tetrahydrodipicolinate reductase: dapB.
(5) 2,3,4,5-Tetrahydrodipicolinate <=> N-Succinyl-2-L-amino-6-oxoheptanedioate. Succinyl-CoA + 2,3,4,5-Tetrahydrodipicolinate + H2O <=> CoA + N-Succinyl-2-L-amino-6-oxoheptanedioate (R04365, EC 2.3.1.117). Catalysed by 2,3,4,5-tetrahydropyridine-2,6-dicarboxylate N-succinyltransferase: dapD (CBOVI_03710).
(6) N-Succinyl-2-L-amino-6-oxoheptanedioate <=> N-Succinyl-LL-2,6-diaminoheptanedioate. N-Succinyl-LL-2,6-diaminoheptanedioate + 2-Oxoglutarate <=> N-Succinyl-2-L-amino-6-oxoheptanedioate + L-Glutamate (R04475, EC 2.6.1.17). Catalysed by N-succinyldiaminopimelate aminotransferase: dapC (CBOVI_08360).
(7) N-Succinyl-LL-2,6-diaminoheptanedioate <=> LL-2,6-Diaminoheptanedioate. N-Succinyl-LL-2,6-diaminoheptanedioate + H2O <=> Succinate + LL-2,6-Diaminoheptanedioate (R02734, EC 3.5.1.18). Catalysed by succinyl-diaminopimelate desuccinylase: dapE1 (CBOVI_03720).
(8) LL-2,6-Diaminoheptanedioate <=> meso-2,6-Diaminoheptanedioate (R02735, EC 5.1.1.7). Catalysed by diaminopimelate epimerase: dapF (CBOVI_04820).
(9) meso-2,6-Diaminoheptanedioate <=> L-Lysine. meso-2,6-Diaminoheptanedioate <=> L-Lysine + CO2 (R00451, EC 4.1.1.20). Catalysed by diaminopimelate decarboxylase: lysA (CBOVI_03875).

Gluconeogenesis, oxaloacetate => fructose-6P (module M00003, complete in this genome):
(1) Oxaloacetate <=> Phosphoenolpyruvate. GTP + Oxaloacetate <=> GDP + Phosphoenolpyruvate + CO2 (R00431, EC 4.1.1.32). Catalysed by phosphoenolpyruvate carboxykinase (GTP): pckG (CBOVI_09660). Alternatively: ITP + Oxaloacetate <=> IDP + Phosphoenolpyruvate + CO2 (R00726, EC 4.1.1.32). Catalysed by phosphoenolpyruvate carboxykinase (GTP): pckG.
(2) Phosphoenolpyruvate <=> 2-Phospho-D-glycerate. Reaction R00658 (eno), as in step 9 of module M00001.
(3) 2-Phospho-D-glycerate <=> 3-Phospho-D-glycerate. Reaction R01518 (gpmA), as in step 8 of module M00001.
(4) 3-Phospho-D-glycerate <=> 3-Phospho-D-glyceroyl phosphate. Reaction R01512 (pgk), as in step 7 of module M00001.
(5) 3-Phospho-D-glyceroyl phosphate <=> D-Glyceraldehyde 3-phosphate. Reaction R01061 (gap), as in step 6 of module M00001.
(6) D-Glyceraldehyde 3-phosphate <=> Glycerone phosphate. Reaction R01015 (tpiA), as in step 5 of module M00001.
(7) Glycerone phosphate + D-Glyceraldehyde 3-phosphate <=> D-Fructose 1,6-bisphosphate. Reaction R01068 (fba), as in step 4 of module M00001.
(8) D-Fructose 1,6-bisphosphate <=> D-Fructose 6-phosphate. D-Fructose 1,6-bisphosphate + H2O <=> D-Fructose 6-phosphate + Orthophosphate (R00762, EC 3.1.3.11). Catalysed by fructose-1,6-bisphosphatase II: glpX (CBOVI_03560).

Methionine biosynthesis, aspartate => homoserine => methionine (module M00017, complete in this genome):
(1) L-Aspartate <=> 4-Phospho-L-aspartate. Reaction R00480 (lysC), as in step 1 of module M00016.
(2) 4-Phospho-L-aspartate <=> L-Aspartate 4-semialdehyde. Reaction R02291 (asd), as in step 2 of module M00016.
(3) L-Aspartate 4-semialdehyde <=> L-Homoserine. L-Homoserine + NAD+ <=> L-Aspartate 4-semialdehyde + NADH + H+ (R01773, EC 1.1.1.3). Catalysed by homoserine dehydrogenase: hom (CBOVI_03880). Alternatively: L-Homoserine + NADP+ <=> L-Aspartate 4-semialdehyde + NADPH + H+ (R01775, EC 1.1.1.3). Catalysed by homoserine dehydrogenase: hom.
(4) L-Homoserine <=> O-Succinyl-L-homoserine. Succinyl-CoA + L-Homoserine <=> CoA + O-Succinyl-L-homoserine (R01777, EC 2.3.1.46). Catalysed by homoserine O-acetyltransferase/O-succinyltransferase: metX (CBOVI_02420).
(5) O-Succinyl-L-homoserine <=> L-Cystathionine. O-Succinyl-L-homoserine + L-Cysteine <=> L-Cystathionine + Succinate (R03260, EC 2.5.1.48). Catalysed by cystathionine gamma-synthase: metB (CBOVI_00600).
(6) From the product of step 3: L-Homoserine <=> O-Phospho-L-homoserine. ATP + L-Homoserine <=> ADP + O-Phospho-L-homoserine (R01771, EC 2.7.1.39). Catalysed by homoserine kinase: thrB (CBOVI_03890).
(7) O-Phospho-L-homoserine <=> L-Cystathionine. Reaction R13363.
(8) L-Cystathionine <=> L-Homocysteine. L-Cystathionine + H2O <=> L-Homocysteine + Ammonia + Pyruvate (R01286, EC 4.4.1.13). Catalysed by cysteine-S-conjugate beta-lyase: patB (CBOVI_07290).
(9) L-Homocysteine <=> L-Methionine. 5-Methyltetrahydropteroyltri-L-glutamate + L-Homocysteine <=> Tetrahydropteroyltri-L-glutamate + L-Methionine (R04405, EC 2.1.1.14). Catalysed by 5-methyltetrahydropteroyltriglutamate--homocysteine methyltransferase: metE (CBOVI_09225).

Heme biosynthesis, bacteria, glutamyl-tRNA => coproporphyrin III => heme (module M00926, complete in this genome):
(1) L-Glutamyl-tRNA(Glu) <=> (S)-4-Amino-5-oxopentanoate. L-Glutamyl-tRNA(Glu) + NADPH + H+ <=> (S)-4-Amino-5-oxopentanoate + tRNA(Glu) + NADP+ (R04109, EC 1.2.1.70). Catalysed by glutamyl-tRNA reductase: hemA (CBOVI_01530).
(2) (S)-4-Amino-5-oxopentanoate <=> 5-Aminolevulinate. 5-Aminolevulinate <=> (S)-4-Amino-5-oxopentanoate (R02272, EC 5.4.3.8). Catalysed by glutamate-1-semialdehyde 2,1-aminomutase: hemL2 (CBOVI_01570).
(3) 5-Aminolevulinate <=> Porphobilinogen. 2 5-Aminolevulinate <=> Porphobilinogen + 2 H2O (R00036, EC 4.2.1.24). Catalysed by porphobilinogen synthase: hemB (CBOVI_01545).
(4) Porphobilinogen <=> Hydroxymethylbilane. 4 Porphobilinogen + H2O <=> Hydroxymethylbilane + 4 Ammonia (R00084, EC 2.5.1.61). Catalysed by hydroxymethylbilane synthase: hemC (CBOVI_01535).
(5) Hydroxymethylbilane <=> Uroporphyrinogen III. Hydroxymethylbilane <=> Uroporphyrinogen III + H2O (R03165, EC 4.2.1.75). Catalysed by uroporphyrinogen III methyltransferase / synthase: nasF (CBOVI_01540).
(6) Uroporphyrinogen III <=> Coproporphyrinogen III. Uroporphyrinogen III <=> Coproporphyrinogen III + 4 CO2 (R03197, EC 4.1.1.37). Catalysed by uroporphyrinogen decarboxylase: hemE (CBOVI_05015).
(7) Coproporphyrinogen III <=> Coproporphyrin III. Coproporphyrinogen III + 3 Oxygen <=> Coproporphyrin III + 3 Hydrogen peroxide (R04178, EC 1.3.3.15). Catalysed by protoporphyrinogen/coproporphyrinogen III oxidase: hemY (CBOVI_05020).
(8) Coproporphyrin III <=> Fe-coproporphyrin III. Fe-coproporphyrin III + 2 H+ <=> Coproporphyrin III + Fe2+ (R11329, EC 4.99.1.9). Catalysed by protoporphyrin/coproporphyrin ferrochelatase: hemH (CBOVI_01120).
(9) Fe-coproporphyrin III <=> Heme. Fe-coproporphyrin III + 2 Hydrogen peroxide <=> Heme + 2 CO2 + 4 H2O (R11522, EC 1.3.98.5). Catalysed by hydrogen peroxide-dependent heme synthase: CBOVI_05025.

Deoxyribonucleotide biosynthesis, ADP/GDP/CDP/UDP => dATP/dGTP/dCTP/dUTP (module M00053, complete in this genome):
(1) ADP <=> dADP. dADP + Thioredoxin disulfide + H2O <=> Thioredoxin + ADP (R02017, EC 1.17.4.1). Catalysed by ribonucleoside-diphosphate reductase alpha chain: nrdE2 (CBOVI_07920); ribonucleoside-diphosphate reductase beta chain: nrdF1 (CBOVI_00555), nrdF2 (CBOVI_07910).
(2) dADP <=> dATP. ATP + dADP <=> ADP + dATP (R01137, EC 2.7.4.6). Catalysed by nucleoside-diphosphate kinase: ndk (CBOVI_07605).
(3) New starting compound: GDP <=> dGDP. dGDP + Thioredoxin disulfide + H2O <=> GDP + Thioredoxin (R02019, EC 1.17.4.1). Catalysed by ribonucleoside-diphosphate reductase alpha chain: nrdE2; ribonucleoside-diphosphate reductase beta chain: nrdF1, nrdF2.
(4) dGDP <=> dGTP. ATP + dGDP <=> ADP + dGTP (R01857, EC 2.7.4.6). Catalysed by nucleoside-diphosphate kinase: ndk.
(5) New starting compound: CDP <=> dCDP. dCDP + Thioredoxin disulfide + H2O <=> Thioredoxin + CDP (R02024, EC 1.17.4.1). Catalysed by ribonucleoside-diphosphate reductase alpha chain: nrdE2; ribonucleoside-diphosphate reductase beta chain: nrdF1, nrdF2.
(6) dCDP <=> dCTP. ATP + dCDP <=> ADP + dCTP (R02326, EC 2.7.4.6). Catalysed by nucleoside-diphosphate kinase: ndk.
(7) New starting compound: UDP <=> dUDP. dUDP + Thioredoxin disulfide + H2O <=> Thioredoxin + UDP (R02018, EC 1.17.4.1). Catalysed by ribonucleoside-diphosphate reductase alpha chain: nrdE2; ribonucleoside-diphosphate reductase beta chain: nrdF1, nrdF2.
(8) dUDP <=> dUTP. ATP + dUDP <=> ADP + dUTP (R02331, EC 2.7.4.6). Catalysed by nucleoside-diphosphate kinase: ndk.

Pyrimidine deoxyribonucleotide biosynthesis, UDP => dTTP (module M00938, complete in this genome):
(1) UDP <=> dUDP. Reaction R02018 (nrdE2, nrdF1, nrdF2), as in step 7 of module M00053.
(2) dUDP <=> dUTP. Reaction R02331 (ndk), as in step 8 of module M00053.
(3) dUTP <=> dUMP. dUTP + H2O <=> dUMP + Diphosphate (R02100, EC 3.6.1.23). Catalysed by dUTP diphosphatase: dut (CBOVI_04980).
(4) dUMP <=> dTMP. dUMP + 5,10-Methylenetetrahydrofolate <=> Dihydrofolate + dTMP (R02101, EC 2.1.1.45). Catalysed by thymidylate synthase: thyA (CBOVI_08150). Alternatively: 5,10-Methylenetetrahydrofolate + dUMP + NADPH + H+ <=> Tetrahydrofolate + dTMP + NADP+ (R06613, EC 2.1.1.148). Catalysed by thymidylate synthase (FAD): thyX (CBOVI_04700).
(5) dTMP <=> dTDP. ATP + dTMP <=> ADP + dTDP (R02094, EC 2.7.4.9). Catalysed by dTMP kinase: tmk (CBOVI_02770).
(6) dTDP <=> dTTP. ATP + dTDP <=> ADP + dTTP (R02093, EC 2.7.4.6). Catalysed by nucleoside-diphosphate kinase: ndk.

UDP-MurNAc biosynthesis, Fru-6P => UDP-MurNAc (module M00995, complete in this genome):
(1) D-Fructose 6-phosphate <=> D-Glucosamine 6-phosphate. L-Glutamine + D-Fructose 6-phosphate <=> L-Glutamate + D-Glucosamine 6-phosphate (R00768, EC 2.6.1.16). Catalysed by glutamine---fructose-6-phosphate transaminase (isomerizing): glmS (CBOVI_02210).
(2) D-Glucosamine 6-phosphate <=> alpha-D-Glucosamine 1-phosphate. alpha-D-Glucosamine 1-phosphate <=> D-Glucosamine 6-phosphate (R02060, EC 5.4.2.10). Catalysed by phosphoglucosamine mutase: glmM (CBOVI_02185).
(3) alpha-D-Glucosamine 1-phosphate <=> N-Acetyl-alpha-D-glucosamine 1-phosphate. Acetyl-CoA + alpha-D-Glucosamine 1-phosphate <=> CoA + N-Acetyl-alpha-D-glucosamine 1-phosphate (R05332, EC 2.3.1.157). Catalysed by bifunctional UDP-N-acetylglucosamine pyrophosphorylase / glucosamine-1-phosphate N-acetyltransferase: glmU (CBOVI_03335).
(4) N-Acetyl-alpha-D-glucosamine 1-phosphate <=> UDP-N-acetyl-alpha-D-glucosamine. UTP + N-Acetyl-alpha-D-glucosamine 1-phosphate <=> Diphosphate + UDP-N-acetyl-alpha-D-glucosamine (R00416, EC 2.7.7.23). Catalysed by bifunctional UDP-N-acetylglucosamine pyrophosphorylase / glucosamine-1-phosphate N-acetyltransferase: glmU.
(5) UDP-N-acetyl-alpha-D-glucosamine <=> UDP-N-acetyl-3-(1-carboxyvinyl)-D-glucosamine. Phosphoenolpyruvate + UDP-N-acetyl-alpha-D-glucosamine <=> UDP-N-acetyl-3-(1-carboxyvinyl)-D-glucosamine + Orthophosphate (R00660, EC 2.5.1.7). Catalysed by UDP-N-acetylglucosamine 1-carboxyvinyltransferase: murA (CBOVI_08390).
(6) UDP-N-acetyl-3-(1-carboxyvinyl)-D-glucosamine <=> UDP-N-acetylmuramate. UDP-N-acetylmuramate + NAD+ <=> UDP-N-acetyl-3-(1-carboxyvinyl)-D-glucosamine + NADH + H+ (R03191, EC 1.3.1.98). Catalysed by UDP-N-acetylmuramate dehydrogenase: murB (CBOVI_01460). Alternatively: UDP-N-acetylmuramate + NADP+ <=> UDP-N-acetyl-3-(1-carboxyvinyl)-D-glucosamine + NADPH + H+ (R03192, EC 1.3.1.98). Catalysed by UDP-N-acetylmuramate dehydrogenase: murB.

Glyoxylate cycle (module M00012, complete in this genome):
(1) Acetyl-CoA + Oxaloacetate <=> Citrate. Reaction R00351 (gltA2), as in step 1 of module M00009.
(2) Citrate <=> cis-Aconitate. Reaction R01325 (acn), as in step 2 of module M00009.
(3) cis-Aconitate <=> Isocitrate. Reaction R01900 (acn), as in step 2 of module M00009.
(4) Isocitrate <=> Glyoxylate. Isocitrate <=> Succinate + Glyoxylate (R00479, EC 4.1.3.1). Catalysed by isocitrate/methylisocitrate lyase: aceA (CBOVI_01395).
(5) Acetyl-CoA + Glyoxylate <=> (S)-Malate. (S)-Malate + CoA <=> Acetyl-CoA + H2O + Glyoxylate (R00472, EC 2.3.3.9). Catalysed by malate synthase: glcB (CBOVI_01400).
(6) (S)-Malate <=> Oxaloacetate. Reaction R00342 (mdh), as in step 10 of module M00009.

Guanine ribonucleotide biosynthesis, IMP => GDP,GTP (module M00050, complete in this genome):
(1) IMP <=> Xanthosine 5'-phosphate. IMP + NAD+ + H2O <=> Xanthosine 5'-phosphate + NADH + H+ (R01130, EC 1.1.1.205). Catalysed by IMP dehydrogenase: guaB (CBOVI_02275), CBOVI_02280.
(2) Xanthosine 5'-phosphate <=> GMP. ATP + Xanthosine 5'-phosphate + Ammonia <=> AMP + Diphosphate + GMP (R01230, EC 6.3.5.2). Catalysed by GMP synthase (glutamine-hydrolysing): guaA1 (CBOVI_00810), guaA2 (CBOVI_02290), guaA3 (CBOVI_05580). Alternatively: ATP + Xanthosine 5'-phosphate + L-Glutamine + H2O <=> AMP + Diphosphate + GMP + L-Glutamate (R01231, EC 6.3.5.2). Catalysed by GMP synthase (glutamine-hydrolysing): guaA1, guaA2, guaA3.
(3) GMP <=> GDP. ATP + GMP <=> ADP + GDP (R00332, EC 2.7.4.8). Catalysed by guanylate kinase: gmk (CBOVI_05370).
